Lactobacillus mucosae strain KHPC15 (Tjmoutinho/Lactobacillus): One carbon pool by folate
Organism: Limosilactobacillus mucosae
9 reactions and 6 genes.
The model file names no subsystems; reactions are grouped by the subsystem or pathway that their identifiers have in BiGG, VMH, KEGG or MetaCyc, so a group may be only a fragment of its pathway.

1. 5,10-methylenetetrahydrofolate:NADP+ oxidoreductase, EC 1.5.1.5
   NADP + 5-10-Methylenetetrahydrofolate ⇌ NADPH + 5-10-Methenyltetrahydrofolate  (cytosol)
   Genes: 97478_._22_._peg_._79 and 97478_._22_._peg_._79

2. 5,10-Methenyltetrahydrofolate 5-hydrolase(decyclizing), EC 3.5.4.9
   H2O + 5-10-Methenyltetrahydrofolate ⇌ H+ + 10-Formyltetrahydrofolate  (cytosol)
   Genes: 97478_._22_._peg_._1392 or (97478_._22_._peg_._79 and 97478_._22_._peg_._79)

3. Formate:tetrahydrofolate ligase (ADP-forming), EC 6.3.4.3
   ATP + Formate + Tetrahydrofolate ⇌ ADP + Phosphate + 10-Formyltetrahydrofolate  (cytosol)
   Genes: 97478_._22_._peg_._1392

4. rxn03005, EC 2.1.2.2
   2 H+ + Tetrahydrofolate + N-Formyl-GAR ⇌ H2O + 5-10-Methenyltetrahydrofolate + GAR  (cytosol)
   Genes: 97478_._22_._peg_._1382

5. S-Aminomethyldihydrolipoylprotein:(6S)-tetrahydrofolate aminomethyltransferase (ammonia-forming), EC 2.1.2.10
   H2O + 5-10-Methenyltetrahydrofolate ⇌ H+ + 5-Formyltetrahydrofolate  (cytosol)
   Genes: 97478_._22_._peg_._1382

6. 5-Formyltetrahydrofolate:L-glutamate N-formiminotransferase, EC 2.1.2.5
   L-Glutamate + 5-Formyltetrahydrofolate ⇌ H+ + Tetrahydrofolate + N-Formyl-L-glutamate  (cytosol)
   Genes: 97478_._22_._peg_._55

7. 5,6,7,8-Tetrahydrofolate:NADP+ oxidoreductase, EC 1.5.1.3
   NADP + Tetrahydrofolate ⇌ NADPH + H+ + Dihydrofolate  (cytosol)
   Genes: 97478_._22_._peg_._542

8. Dihydrofolate:NADP+ oxidoreductase, EC 1.5.1.3
   NADP + Dihydrofolate ⇌ NADPH + H+ + Folate  (cytosol)
   Genes: 97478_._22_._peg_._542

9. 5-Formyltetrahydrofolate cyclo-ligase (ADP-forming), EC 6.3.3.2
   ATP + 5-Formyltetrahydrofolate → ADP + Phosphate + 5-10-Methenyltetrahydrofolate  (cytosol)
   Genes: 97478_._22_._peg_._107